One subsystem of 462367.0 (lanl/friendlyNets), a genome-scale metabolic model of Flavisolibacter ginsengisoli: 18 reactions and 8 genes.
The model file names no subsystems; reactions are grouped by the subsystem or pathway that their identifiers have in BiGG, VMH, KEGG or MetaCyc, so a group may be only a fragment of its pathway.

1. (S)-3-Hydroxyhexadecanoyl-CoA:NAD+ oxidoreductase, EC 1.1.1.211, 1.1.1.35
   (S)-3-Hydroxyhexadecanoyl-CoA + NAD <=> 3-Oxopalmitoyl-CoA + NADH + H+  (cytosol)
   Genes: SHF58074.1

2. myristoyl-CoA:acetylCoA C-myristoyltransferase, EC 2.3.1.155, 2.3.1.16
   Acetyl-CoA + Myristoyl-CoA <=> CoA + 3-Oxopalmitoyl-CoA  (cytosol)
   Genes: SHF33415.1 or SHE76522.1

3. Hexanoyl-CoA:acetyl-CoA C-acyltransferase, EC 2.3.1.16
   Hexanoyl-CoA + Acetyl-CoA <=> 3-Oxooctanoyl-CoA + CoA  (cytosol)
   Genes: SHF33415.1 or SHE76522.1

4. (S)-Hydroxyoctanoyl-CoA:NAD+ oxidoreductase, EC 1.1.1.211, 1.1.1.35
   NAD + (S)-Hydroxyoctanoyl-CoA <=> NADH + H+ + 3-Oxooctanoyl-CoA  (cytosol)
   Genes: SHF58074.1

5. (S)-Hydroxydecanoyl-CoA hydro-lyase, EC 4.2.1.17, 4.2.1.74
   (S)-Hydroxydecanoyl-CoA <=> (2E)-Decenoyl-CoA + H2O  (cytosol)
   Genes: SHF35467.1 or SHF78115.1

6. (S)-3-Hydroxydodecanoyl-CoA hydro-lyase, EC 4.2.1.17, 4.2.1.74
   (S)-3-Hydroxydodecanoyl-CoA <=> H2O + (2E)-Dodecenoyl-CoA  (cytosol)
   Genes: SHF35467.1 or SHF78115.1

7. (S)-3-Hydroxytetradecanoyl-CoA:NAD+ oxidoreductase, EC 1.1.1.211, 1.1.1.35
   (S)-3-Hydroxytetradecanoyl-CoA + NAD <=> 3-Oxotetradecanoyl-CoA + NADH + H+  (cytosol)
   Genes: SHF58074.1

8. Lauroyl-CoA:acetyl-CoA C-acyltransferase, EC 2.3.1.16
   Acetyl-CoA + Lauroyl-CoA <=> CoA + 3-Oxotetradecanoyl-CoA  (cytosol)
   Genes: SHF33415.1 or SHF33415.1

9. (S)-3-Hydroxyhexadecanoyl-CoA hydro-lyase, EC 4.2.1.17, 4.2.1.74
   (S)-3-Hydroxyhexadecanoyl-CoA <=> (2E)-Hexadecenoyl-CoA + H2O  (cytosol)
   Genes: SHF35467.1 or SHF78115.1

10. (S)-Hydroxydecanoyl-CoA:NAD+ oxidoreductase, EC 1.1.1.211, 1.1.1.35
   NAD + (S)-Hydroxydecanoyl-CoA <=> 3-Oxodecanoyl-CoA + NADH + H+  (cytosol)
   Genes: SHF58074.1

11. Octanoyl-CoA:acetyl-CoA C-acyltransferase, EC 2.3.1.16
   Acetyl-CoA + Octanoyl-CoA <=> CoA + 3-Oxodecanoyl-CoA  (cytosol)
   Genes: SHF33415.1 or SHF33415.1 or SHE76522.1

12. (S)-Hydroxyoctanoyl-CoA hydro-lyase, EC 4.2.1.17, 4.2.1.74
   (S)-Hydroxyoctanoyl-CoA <=> H2O + (2E)-Octenoyl-CoA  (cytosol)
   Genes: SHF35467.1 or SHF78115.1

13. Decanoyl-CoA:acetyl-CoA C-acyltransferase, EC 2.3.1.16
   Acetyl-CoA + Decanoyl-CoA <=> 3-Oxododecanoyl-CoA + CoA  (cytosol)
   Genes: SHF33415.1 or SHE76522.1 or SHF33415.1

14. (S)-3-Hydroxydodecanoyl-CoA:NAD+ oxidoreductase, EC 1.1.1.211, 1.1.1.35
   NAD + (S)-3-Hydroxydodecanoyl-CoA <=> NADH + H+ + 3-Oxododecanoyl-CoA  (cytosol)
   Genes: SHF58074.1

15. (S)-Hydroxyhexanoyl-CoA:NAD+ oxidoreductase, EC 1.1.1.211, 1.1.1.35
   (S)-Hydroxyhexanoyl-CoA + NAD <=> 3-Oxohexanoyl-CoA + NADH + H+  (cytosol)
   Genes: SHF58074.1 or SHE67078.1 or SHE69834.1

16. butanoyl-CoA:acetyl-CoA C-butanoyltransferase, EC 2.3.1.16, 2.3.1.9
   Acetyl-CoA + Butyryl-CoA <=> CoA + 3-Oxohexanoyl-CoA  (cytosol)
   Genes: SHF33415.1 or SHE90994.1 or SHF33415.1 or SHE76522.1

17. (S)-3-Hydroxytetradecanoyl-CoA hydro-lyase, EC 4.2.1.17, 4.2.1.74
   (S)-3-Hydroxytetradecanoyl-CoA <=> (2E)-Tetradecenoyl-CoA + H2O  (cytosol)
   Genes: SHF35467.1 or SHF78115.1

18. (S)-Hydroxyhexanoyl-CoA hydro-lyase, EC 4.2.1.-, 4.2.1.17, 4.2.1.74
   (S)-Hydroxyhexanoyl-CoA <=> H2O + (2E)-Hexenoyl-CoA  (cytosol)
   Genes: SHF35467.1 or SHF78115.1

Subsystem: Fatty acid elongation